One subsystem of AGORA2 Escherichia coli STEC 7v, a genome-scale metabolic model of Escherichia coli STEC 7v, version 2.01: 5 reactions and 3 genes.

1. Propanoate:CoA ligase (AMP-forming) irreversible
   ATP + proton + Propionate -> Propinol adenylate + Diphosphate  (cytosol)
   Genes: ECSTEC7V_RS24050

2. Propinol Adenylate:Coa Ligase (AMP-Forming) Ec:6.2.1.17 Ec:6.2.1.1
   Propinol adenylate + Coenzyme A <-> AMP + proton + Propanoyl-CoA  (cytosol)
   Genes: ECSTEC7V_RS24050

3. ATP:(R)-Glycerate 3-Phosphotransferase Ec:2.7.1.31
   ATP + D-glycerate -> 3-Phospho-D-glycerate + ADP + proton  (cytosol)
   Genes: ECSTEC7V_RS03125

4. Isocitrate:NADP+ Oxidoreductase (Decarboxylating) Ec:1.1.1.42
   Isocitrate + Nicotinamide adenine dinucleotide phosphate <-> oxalatosuccinate(3-) + proton + Nicotinamide adenine dinucleotide phosphate - reduced  (cytosol)
   Genes: ECSTEC7V_RS06465

5. Oxalosuccinate:NADP+ Oxidoreductase (Decarboxylating) Ec:1.1.1.42
   oxalatosuccinate(3-) + proton -> 2-Oxoglutarate + Carbon dioxide  (cytosol)
   Genes: ECSTEC7V_RS06465

Subsystem: Unassigned